Pathway: Metabolic pathways - Roseinatronobacter bogoriensis subsp. barguzinensis (part 1 of 8)
KEGG pathway rbg01100
Organism: Roseinatronobacter bogoriensis subsp. barguzinensis (Prokaryotes > Bacteria > Alphaproteobacteria > Roseinatronobacter)
The steps and any description are KEGG's general ones. This genome's genes are matched to them by orthology.
Class: Pathway map

Fatty acid biosynthesis, elongation (module M00083, complete in this genome):
(1) Acetyl-[acyl-carrier protein] + Malonyl-[acyl-carrier protein] <=> Acetoacetyl-[acp]. Acetyl-[acyl-carrier protein] + Malonyl-[acyl-carrier protein] <=> Acetoacetyl-[acp] + CO2 + Acyl-carrier protein (R04355, EC 2.3.1.179, 2.3.1.41). Catalysed by 3-oxoacyl-[acyl-carrier-protein] synthase I: BG454_08935; 3-oxoacyl-[acyl-carrier-protein] synthase II: fabF (BG454_10930).
(2) Acetoacetyl-[acp] <=> (3R)-3-Hydroxybutanoyl-[acyl-carrier protein]. (3R)-3-Hydroxybutanoyl-[acyl-carrier protein] + NADP+ <=> Acetoacetyl-[acp] + NADPH + H+ (R04533, EC 1.1.1.100). Catalysed by 3-oxoacyl-[acyl-carrier protein] reductase: fabG (BG454_10920), BG454_12620.
(3) (3R)-3-Hydroxybutanoyl-[acyl-carrier protein] <=> But-2-enoyl-[acyl-carrier protein]. (3R)-3-Hydroxybutanoyl-[acyl-carrier protein] <=> But-2-enoyl-[acyl-carrier protein] + H2O (R04428, EC 4.2.1.59). Catalysed by 3-hydroxyacyl-[acyl-carrier protein] dehydratase / trans-2-decenoyl-[acyl-carrier protein] isomerase: BG454_14430; 3-hydroxyacyl-[acyl-carrier-protein] dehydratase: fabZ (BG454_12830).
(4) But-2-enoyl-[acyl-carrier protein] <=> Butyryl-[acp]. Butyryl-[acp] + NAD+ <=> But-2-enoyl-[acyl-carrier protein] + NADH + H+ (R04429, EC 1.3.1.9). Catalysed by enoyl-[acyl-carrier protein] reductase I: BG454_08930, BG454_12515. Alternatively: Butyryl-[acp] + NADP+ <=> But-2-enoyl-[acyl-carrier protein] + NADPH + H+ (R04430, EC 1.3.1.10). Catalysed by enoyl-[acyl-carrier protein] reductase I: BG454_08930, BG454_12515.
(5) Butyryl-[acp] + Malonyl-[acyl-carrier protein] <=> 3-Oxohexanoyl-[acp]. Butyryl-[acp] + Malonyl-[acyl-carrier protein] <=> 3-Oxohexanoyl-[acp] + CO2 + Acyl-carrier protein (R04952, EC 2.3.1.179, 2.3.1.41). Catalysed by 3-oxoacyl-[acyl-carrier-protein] synthase I: BG454_08935; 3-oxoacyl-[acyl-carrier-protein] synthase II: fabF.
(6) 3-Oxohexanoyl-[acp] <=> (3R)-3-Hydroxyhexanoyl-[acyl-carrier protein]. (3R)-3-Hydroxyhexanoyl-[acyl-carrier protein] + NADP+ <=> 3-Oxohexanoyl-[acp] + NADPH + H+ (R04953, EC 1.1.1.100). Catalysed by 3-oxoacyl-[acyl-carrier protein] reductase: fabG, BG454_12620.
(7) (3R)-3-Hydroxyhexanoyl-[acyl-carrier protein] <=> trans-Hex-2-enoyl-[acp]. (3R)-3-Hydroxyhexanoyl-[acyl-carrier protein] <=> trans-Hex-2-enoyl-[acp] + H2O (R04954, EC 4.2.1.59). Catalysed by 3-hydroxyacyl-[acyl-carrier protein] dehydratase / trans-2-decenoyl-[acyl-carrier protein] isomerase: BG454_14430; 3-hydroxyacyl-[acyl-carrier-protein] dehydratase: fabZ.
(8) trans-Hex-2-enoyl-[acp] <=> Hexanoyl-[acp]. Hexanoyl-[acp] + NAD+ <=> trans-Hex-2-enoyl-[acp] + NADH + H+ (R04955, EC 1.3.1.9). Catalysed by enoyl-[acyl-carrier protein] reductase I: BG454_08930, BG454_12515. Alternatively: Hexanoyl-[acp] + NADP+ <=> trans-Hex-2-enoyl-[acp] + NADPH + H+ (R04956, EC 1.3.1.10). Catalysed by enoyl-[acyl-carrier protein] reductase I: BG454_08930, BG454_12515.
(9) Hexanoyl-[acp] + Malonyl-[acyl-carrier protein] <=> 3-Oxooctanoyl-[acp]. Hexanoyl-[acp] + Malonyl-[acyl-carrier protein] <=> 3-Oxooctanoyl-[acp] + CO2 + Acyl-carrier protein (R04957, EC 2.3.1.179, 2.3.1.41). Catalysed by 3-oxoacyl-[acyl-carrier-protein] synthase I: BG454_08935; 3-oxoacyl-[acyl-carrier-protein] synthase II: fabF.
(10) 3-Oxooctanoyl-[acp] <=> (3R)-3-Hydroxyoctanoyl-[acyl-carrier protein]. (3R)-3-Hydroxyoctanoyl-[acyl-carrier protein] + NADP+ <=> 3-Oxooctanoyl-[acp] + NADPH + H+ (R04536, EC 1.1.1.100). Catalysed by 3-oxoacyl-[acyl-carrier protein] reductase: fabG, BG454_12620.
(11) (3R)-3-Hydroxyoctanoyl-[acyl-carrier protein] <=> trans-Oct-2-enoyl-[acp]. (3R)-3-Hydroxyoctanoyl-[acyl-carrier protein] <=> trans-Oct-2-enoyl-[acp] + H2O (R04537, EC 4.2.1.59). Catalysed by 3-hydroxyacyl-[acyl-carrier protein] dehydratase / trans-2-decenoyl-[acyl-carrier protein] isomerase: BG454_14430; 3-hydroxyacyl-[acyl-carrier-protein] dehydratase: fabZ.
(12) trans-Oct-2-enoyl-[acp] <=> Octanoyl-[acp]. Octanoyl-[acp] + NAD+ <=> trans-Oct-2-enoyl-[acp] + NADH + H+ (R04958, EC 1.3.1.9). Catalysed by enoyl-[acyl-carrier protein] reductase I: BG454_08930, BG454_12515. Alternatively: Octanoyl-[acp] + NADP+ <=> trans-Oct-2-enoyl-[acp] + NADPH + H+ (R04959, EC 1.3.1.10). Catalysed by enoyl-[acyl-carrier protein] reductase I: BG454_08930, BG454_12515.
(13) Octanoyl-[acp] + Malonyl-[acyl-carrier protein] <=> 3-Oxodecanoyl-[acp]. Octanoyl-[acp] + Malonyl-[acyl-carrier protein] <=> 3-Oxodecanoyl-[acp] + CO2 + Acyl-carrier protein (R04960, EC 2.3.1.179, 2.3.1.41). Catalysed by 3-oxoacyl-[acyl-carrier-protein] synthase I: BG454_08935; 3-oxoacyl-[acyl-carrier-protein] synthase II: fabF.
(14) 3-Oxodecanoyl-[acp] <=> (3R)-3-Hydroxydecanoyl-[acyl-carrier protein]. (3R)-3-Hydroxydecanoyl-[acyl-carrier protein] + NADP+ <=> 3-Oxodecanoyl-[acp] + NADPH (R04534, EC 1.1.1.100). Catalysed by 3-oxoacyl-[acyl-carrier protein] reductase: fabG, BG454_12620.
(15) (3R)-3-Hydroxydecanoyl-[acyl-carrier protein] <=> trans-Dec-2-enoyl-[acp]. (3R)-3-Hydroxydecanoyl-[acyl-carrier protein] <=> trans-Dec-2-enoyl-[acp] + H2O (R04535, EC 4.2.1.59). Catalysed by 3-hydroxyacyl-[acyl-carrier protein] dehydratase / trans-2-decenoyl-[acyl-carrier protein] isomerase: BG454_14430; 3-hydroxyacyl-[acyl-carrier-protein] dehydratase: fabZ.
(16) trans-Dec-2-enoyl-[acp] <=> Decanoyl-[acp]. Decanoyl-[acp] + NAD+ <=> trans-Dec-2-enoyl-[acp] + NADH + H+ (R04961, EC 1.3.1.9). Catalysed by enoyl-[acyl-carrier protein] reductase I: BG454_08930, BG454_12515. Alternatively: Decanoyl-[acp] + NADP+ <=> trans-Dec-2-enoyl-[acp] + NADPH + H+ (R04962, EC 1.3.1.10). Catalysed by enoyl-[acyl-carrier protein] reductase I: BG454_08930, BG454_12515.
(17) Decanoyl-[acp] + Malonyl-[acyl-carrier protein] <=> 3-Oxododecanoyl-[acp]. Decanoyl-[acp] + Malonyl-[acyl-carrier protein] <=> 3-Oxododecanoyl-[acp] + CO2 + Acyl-carrier protein (R04963, EC 2.3.1.179, 2.3.1.41). Catalysed by 3-oxoacyl-[acyl-carrier-protein] synthase I: BG454_08935; 3-oxoacyl-[acyl-carrier-protein] synthase II: fabF.
(18) 3-Oxododecanoyl-[acp] <=> (3R)-3-Hydroxydodecanoyl-[acyl-carrier protein]. (3R)-3-Hydroxydodecanoyl-[acyl-carrier protein] + NADP+ <=> 3-Oxododecanoyl-[acp] + NADPH + H+ (R04964, EC 1.1.1.100). Catalysed by 3-oxoacyl-[acyl-carrier protein] reductase: fabG, BG454_12620.
(19) (3R)-3-Hydroxydodecanoyl-[acyl-carrier protein] <=> trans-Dodec-2-enoyl-[acp]. (3R)-3-Hydroxydodecanoyl-[acyl-carrier protein] <=> trans-Dodec-2-enoyl-[acp] + H2O (R04965, EC 4.2.1.59). Catalysed by 3-hydroxyacyl-[acyl-carrier protein] dehydratase / trans-2-decenoyl-[acyl-carrier protein] isomerase: BG454_14430; 3-hydroxyacyl-[acyl-carrier-protein] dehydratase: fabZ.
(20) trans-Dodec-2-enoyl-[acp] <=> Dodecanoyl-[acyl-carrier protein]. Dodecanoyl-[acyl-carrier protein] + NAD+ <=> trans-Dodec-2-enoyl-[acp] + NADH + H+ (R04724, EC 1.3.1.9). Catalysed by enoyl-[acyl-carrier protein] reductase I: BG454_08930, BG454_12515. Alternatively: Dodecanoyl-[acyl-carrier protein] + NADP+ <=> trans-Dodec-2-enoyl-[acp] + NADPH + H+ (R04725, EC 1.3.1.10). Catalysed by enoyl-[acyl-carrier protein] reductase I: BG454_08930, BG454_12515.
(21) Dodecanoyl-[acyl-carrier protein] + Malonyl-[acyl-carrier protein] <=> 3-Oxotetradecanoyl-[acp]. Dodecanoyl-[acyl-carrier protein] + Malonyl-[acyl-carrier protein] <=> 3-Oxotetradecanoyl-[acp] + CO2 + Acyl-carrier protein (R04726, EC 2.3.1.179, 2.3.1.41). Catalysed by 3-oxoacyl-[acyl-carrier-protein] synthase I: BG454_08935; 3-oxoacyl-[acyl-carrier-protein] synthase II: fabF.
(22) 3-Oxotetradecanoyl-[acp] <=> (3R)-3-Hydroxytetradecanoyl-[acyl-carrier protein]. (3R)-3-Hydroxytetradecanoyl-[acyl-carrier protein] + NADP+ <=> 3-Oxotetradecanoyl-[acp] + NADPH + H+ (R04566, EC 1.1.1.100). Catalysed by 3-oxoacyl-[acyl-carrier protein] reductase: fabG, BG454_12620.
(23) (3R)-3-Hydroxytetradecanoyl-[acyl-carrier protein] <=> trans-Tetradec-2-enoyl-[acp]. (3R)-3-Hydroxytetradecanoyl-[acyl-carrier protein] <=> trans-Tetradec-2-enoyl-[acp] + H2O (R04568, EC 4.2.1.59). Catalysed by 3-hydroxyacyl-[acyl-carrier protein] dehydratase / trans-2-decenoyl-[acyl-carrier protein] isomerase: BG454_14430; 3-hydroxyacyl-[acyl-carrier-protein] dehydratase: fabZ.
(24) trans-Tetradec-2-enoyl-[acp] <=> Tetradecanoyl-[acp]. Tetradecanoyl-[acp] + NAD+ <=> trans-Tetradec-2-enoyl-[acp] + NADH + H+ (R04966, EC 1.3.1.9). Catalysed by enoyl-[acyl-carrier protein] reductase I: BG454_08930, BG454_12515. Alternatively: Tetradecanoyl-[acp] + NADP+ <=> trans-Tetradec-2-enoyl-[acp] + NADPH + H+ (R04967, EC 1.3.1.10). Catalysed by enoyl-[acyl-carrier protein] reductase I: BG454_08930, BG454_12515.
(25) Tetradecanoyl-[acp] + Malonyl-[acyl-carrier protein] <=> 3-Oxohexadecanoyl-[acp]. Tetradecanoyl-[acp] + Malonyl-[acyl-carrier protein] <=> 3-Oxohexadecanoyl-[acp] + CO2 + Acyl-carrier protein (R04968, EC 2.3.1.179, 2.3.1.41). Catalysed by 3-oxoacyl-[acyl-carrier-protein] synthase I: BG454_08935; 3-oxoacyl-[acyl-carrier-protein] synthase II: fabF.
(26) 3-Oxohexadecanoyl-[acp] <=> (3R)-3-Hydroxypalmitoyl-[acyl-carrier protein]. (3R)-3-Hydroxypalmitoyl-[acyl-carrier protein] + NADP+ <=> 3-Oxohexadecanoyl-[acp] + NADPH + H+ (R04543, EC 1.1.1.100). Catalysed by 3-oxoacyl-[acyl-carrier protein] reductase: fabG, BG454_12620.
(27) (3R)-3-Hydroxypalmitoyl-[acyl-carrier protein] <=> trans-Hexadec-2-enoyl-[acp]. (3R)-3-Hydroxypalmitoyl-[acyl-carrier protein] <=> trans-Hexadec-2-enoyl-[acp] + H2O (R04544, EC 4.2.1.59). Catalysed by 3-hydroxyacyl-[acyl-carrier protein] dehydratase / trans-2-decenoyl-[acyl-carrier protein] isomerase: BG454_14430; 3-hydroxyacyl-[acyl-carrier-protein] dehydratase: fabZ.
(28) trans-Hexadec-2-enoyl-[acp] <=> Hexadecanoyl-[acp]. Hexadecanoyl-[acp] + NAD+ <=> trans-Hexadec-2-enoyl-[acp] + NADH + H+ (R04969, EC 1.3.1.9). Catalysed by enoyl-[acyl-carrier protein] reductase I: BG454_08930, BG454_12515. Alternatively: Hexadecanoyl-[acp] + NADP+ <=> trans-Hexadec-2-enoyl-[acp] + NADPH + H+ (R04970, EC 1.3.1.10). Catalysed by enoyl-[acyl-carrier protein] reductase I: BG454_08930, BG454_12515.

Ethylmalonyl pathway (module M00373, complete in this genome):
(1) Acetyl-CoA <=> Acetoacetyl-CoA. 2 Acetyl-CoA <=> CoA + Acetoacetyl-CoA (R00238, EC 2.3.1.9). Catalysed by acetyl-CoA C-acetyltransferase: BG454_08615, BG454_11175, BG454_14570, BG454_16030, BG454_16335, BG454_17670.
(2) Acetoacetyl-CoA <=> (R)-3-Hydroxybutanoyl-CoA. (R)-3-Hydroxybutanoyl-CoA + NADP+ <=> Acetoacetyl-CoA + NADPH + H+ (R01977, EC 1.1.1.36). Catalysed by acetoacetyl-CoA reductase: BG454_17675.
(3) (R)-3-Hydroxybutanoyl-CoA <=> Crotonoyl-CoA. (R)-3-Hydroxybutanoyl-CoA <=> Crotonoyl-CoA + H2O (R03027, EC 4.2.1.55). Catalysed by 3-hydroxybutyryl-CoA dehydratase: BG454_15810.
(4) Crotonoyl-CoA <=> (2S)-Ethylmalonyl-CoA. (2S)-Ethylmalonyl-CoA + NADP+ <=> Crotonoyl-CoA + CO2 + NADPH + H+ (R09291, EC 1.3.1.85). Catalysed by crotonyl-CoA carboxylase/reductase: ccrA (BG454_11885).
(5) (2S)-Ethylmalonyl-CoA <=> (2R)-Ethylmalonyl-CoA (R09979, EC 5.1.99.1). Catalysed by methylmalonyl-CoA/ethylmalonyl-CoA epimerase: mce (BG454_17375).
(6) (2R)-Ethylmalonyl-CoA <=> (2S)-Methylsuccinyl-CoA (R09292, EC 5.4.99.63). Catalysed by ethylmalonyl-CoA mutase: BG454_09815.
(7) (2S)-Methylsuccinyl-CoA <=> 2-Methylfumaryl-CoA. (2S)-Methylsuccinyl-CoA + Electron-transferring flavoprotein <=> 2-Methylfumaryl-CoA + Reduced electron-transferring flavoprotein (R09293, EC 1.3.8.12). Catalysed by (2S)-methylsuccinyl-CoA dehydrogenase: BG454_04115.
(8) 2-Methylfumaryl-CoA <=> L-erythro-3-Methylmalyl-CoA. L-erythro-3-Methylmalyl-CoA <=> 2-Methylfumaryl-CoA + H2O (R05076, EC 4.2.1.148). Catalysed by 2-methylfumaryl-CoA hydratase: BG454_13670.
(9) L-erythro-3-Methylmalyl-CoA <=> Propanoyl-CoA + Glyoxylate. Propanoyl-CoA + Glyoxylate <=> L-erythro-3-Methylmalyl-CoA (R00934, EC 4.1.3.24). Catalysed by malyl-CoA/(S)-citramalyl-CoA lyase: BG454_02060, BG454_05615.
(10) Glyoxylate <=> L-Malyl-CoA. L-Malyl-CoA <=> Acetyl-CoA + Glyoxylate (R00473, EC 4.1.3.24). Catalysed by malyl-CoA/(S)-citramalyl-CoA lyase: BG454_02060, BG454_05615.
(11) L-Malyl-CoA <=> (S)-Malate. L-Malyl-CoA + H2O <=> (S)-Malate + CoA (R10612, EC 3.1.2.30). Catalysed by (3S)-malyl-CoA thioesterase: BG454_13655.
(12) From the product of step 9: Propanoyl-CoA <=> (S)-Methylmalonyl-CoA. ATP + Propanoyl-CoA + HCO3- <=> ADP + Orthophosphate + (S)-Methylmalonyl-CoA (R01859, EC 6.4.1.3). Catalysed by propionyl-CoA carboxylase alpha subunit: BG454_12575; propionyl-CoA carboxylase beta subunit: BG454_12590.
(13) (S)-Methylmalonyl-CoA <=> (R)-Methylmalonyl-CoA. (R)-Methylmalonyl-CoA <=> (S)-Methylmalonyl-CoA (R02765, EC 5.1.99.1). Catalysed by methylmalonyl-CoA/ethylmalonyl-CoA epimerase: mce.
(14) (R)-Methylmalonyl-CoA <=> Succinyl-CoA (R00833, EC 5.4.99.2). Catalysed by methylmalonyl-CoA mutase: BG454_12560.

Citrate cycle (TCA cycle, Krebs cycle) (module M00009, complete in this genome):
(1) Acetyl-CoA + Oxaloacetate <=> Citrate. Citrate + CoA <=> Acetyl-CoA + H2O + Oxaloacetate (R00351, EC 2.3.3.1). Catalysed by citrate synthase: BG454_00705, gltA (BG454_15195).
(2) Citrate <=> Isocitrate. Citrate <=> cis-Aconitate + H2O (R01325, EC 4.2.1.3). Catalysed by aconitate hydratase: acnA (BG454_10165). Then: Isocitrate <=> cis-Aconitate + H2O (R01900, EC 4.2.1.3). Catalysed by aconitate hydratase: acnA. Alternatively: Citrate <=> Isocitrate (R01324, EC 4.2.1.3). Catalysed by aconitate hydratase: acnA.
(3) Isocitrate <=> 2-Oxoglutarate. Isocitrate + NADP+ <=> Oxalosuccinate + NADPH + H+ (R01899, EC 1.1.1.42). Catalysed by isocitrate dehydrogenase: BG454_02785. Then: Oxalosuccinate <=> 2-Oxoglutarate + CO2 (R00268, EC 1.1.1.42). Catalysed by isocitrate dehydrogenase: BG454_02785. Alternatively: Isocitrate + NADP+ <=> 2-Oxoglutarate + CO2 + NADPH + H+ (R00267, EC 1.1.1.42). Catalysed by isocitrate dehydrogenase: BG454_02785.
(4) 2-Oxoglutarate + Enzyme N6-(lipoyl)lysine => [Dihydrolipoyllysine-residue succinyltransferase] S-succinyldihydrolipoyllysine. 2-Oxoglutarate + Thiamin diphosphate <=> 3-Carboxy-1-hydroxypropyl-ThPP + CO2 (R00621, EC 1.2.4.2). Catalysed by 2-oxoglutarate dehydrogenase E1 component: sucA (BG454_09575). Then: 3-Carboxy-1-hydroxypropyl-ThPP + Enzyme N6-(lipoyl)lysine <=> [Dihydrolipoyllysine-residue succinyltransferase] S-succinyldihydrolipoyllysine + Thiamin diphosphate (R03316, EC 1.2.4.2). Catalysed by 2-oxoglutarate dehydrogenase E1 component: sucA. Alternatively: 2-Oxoglutarate + Enzyme N6-(lipoyl)lysine <=> [Dihydrolipoyllysine-residue succinyltransferase] S-succinyldihydrolipoyllysine + CO2 (R01700, EC 1.2.4.2). Catalysed by 2-oxoglutarate dehydrogenase E1 component: sucA.
(5) [Dihydrolipoyllysine-residue succinyltransferase] S-succinyldihydrolipoyllysine => Succinyl-CoA + Enzyme N6-(dihydrolipoyl)lysine. Succinyl-CoA + Enzyme N6-(dihydrolipoyl)lysine <=> CoA + [Dihydrolipoyllysine-residue succinyltransferase] S-succinyldihydrolipoyllysine (R02570, EC 2.3.1.61). Catalysed by 2-oxoglutarate dehydrogenase E2 component (dihydrolipoamide succinyltransferase): BG454_09580.
(6) Enzyme N6-(dihydrolipoyl)lysine <=> Enzyme N6-(lipoyl)lysine. Enzyme N6-(dihydrolipoyl)lysine + NAD+ <=> Enzyme N6-(lipoyl)lysine + NADH + H+ (R07618, EC 1.8.1.4). Catalysed by dihydrolipoyl dehydrogenase: lpdA (BG454_02825), lpdA (BG454_09590).
(7) Succinyl-CoA <=> Succinate. ATP + Succinate + CoA <=> ADP + Orthophosphate + Succinyl-CoA (R00405, EC 6.2.1.5). Catalysed by succinyl-CoA synthetase alpha subunit: BG454_09565, BG454_18450; succinyl-CoA synthetase beta subunit: BG454_09560, BG454_18445.
(8) Succinate <=> Fumarate. Quinone + Succinate <=> Hydroquinone + Fumarate (R02164, EC 1.3.5.1). Catalysed by succinate dehydrogenase flavoprotein subunit: BG454_13685; succinate dehydrogenase iron-sulfur subunit: BG454_13695; succinate dehydrogenase cytochrome b subunit: sdhC (BG454_13675); succinate dehydrogenase membrane anchor subunit: sdhD (BG454_13680); succinate dehydrogenase flavoprotein subunit: BG454_16660; succinate dehydrogenase iron-sulfur subunit: BG454_16645; succinate dehydrogenase subunit C: BG454_16650; succinate dehydrogenase subunit D: sdhC (BG454_16655).
(9) Fumarate <=> (S)-Malate. (S)-Malate <=> Fumarate + H2O (R01082, EC 4.2.1.2). Catalysed by fumarate hydratase, class II: fumC (BG454_13515).
(10) (S)-Malate <=> Oxaloacetate. (S)-Malate + NAD+ <=> Oxaloacetate + NADH + H+ (R00342, EC 1.1.1.37). Catalysed by malate dehydrogenase: mdh (BG454_09555).

Valine/isoleucine biosynthesis, pyruvate => valine / 2-oxobutanoate => isoleucine (module M00019, complete in this genome):
(1) Pyruvate <=> (S)-2-Acetolactate. (S)-2-Acetolactate + CO2 <=> 2 Pyruvate (R00226, EC 2.2.1.6). Catalysed by acetolactate synthase I/II/III large subunit: BG454_02290, BG454_04170, BG454_06110, BG454_07630; acetolactate synthase I/III small subunit: BG454_04165.
(2) (S)-2-Acetolactate <=> 3-Hydroxy-3-methyl-2-oxobutanoic acid (R05071, EC 1.1.1.86). Catalysed by ketol-acid reductoisomerase: BG454_14635.
(3) 3-Hydroxy-3-methyl-2-oxobutanoic acid => (R)-2,3-Dihydroxy-3-methylbutanoate. (R)-2,3-Dihydroxy-3-methylbutanoate + NADP+ <=> 3-Hydroxy-3-methyl-2-oxobutanoic acid + NADPH + H+ (R04440, EC 1.1.1.86). Catalysed by ketol-acid reductoisomerase: BG454_14635.
* Alternative to steps 2-3: (S)-2-Acetolactate => (R)-2,3-Dihydroxy-3-methylbutanoate. (R)-2,3-Dihydroxy-3-methylbutanoate + NADP+ <=> (S)-2-Acetolactate + NADPH + H+ (R04439, EC 1.1.1.86). Catalysed by ketol-acid reductoisomerase: BG454_14635.
(4) (R)-2,3-Dihydroxy-3-methylbutanoate <=> 3-Methyl-2-oxobutanoic acid. (R)-2,3-Dihydroxy-3-methylbutanoate <=> 3-Methyl-2-oxobutanoic acid + H2O (R04441, EC 4.2.1.9). Catalysed by dihydroxy-acid dehydratase: BG454_02045.
(5) 3-Methyl-2-oxobutanoic acid <=> L-Valine. L-Valine + 2-Oxoglutarate <=> 3-Methyl-2-oxobutanoic acid + L-Glutamate (R01214, EC 2.6.1.42). Catalysed by branched-chain amino acid aminotransferase: BG454_02700, BG454_08875.
(6) New starting compound: 2-Oxobutanoate <=> (S)-2-Aceto-2-hydroxybutanoate. Pyruvate + 2-Oxobutanoate <=> (S)-2-Aceto-2-hydroxybutanoate + CO2 (R08648, EC 2.2.1.6). Catalysed by acetolactate synthase I/II/III large subunit: BG454_02290, BG454_04170, BG454_06110, BG454_07630; acetolactate synthase I/III small subunit: BG454_04165.
(7) (S)-2-Aceto-2-hydroxybutanoate <=> (R)-3-Hydroxy-3-methyl-2-oxopentanoate (R05069, EC 1.1.1.86). Catalysed by ketol-acid reductoisomerase: BG454_14635.
(8) (R)-3-Hydroxy-3-methyl-2-oxopentanoate => (R)-2,3-Dihydroxy-3-methylpentanoate. (R)-2,3-Dihydroxy-3-methylpentanoate + NADP+ <=> (R)-3-Hydroxy-3-methyl-2-oxopentanoate + NADPH + H+ (R05068, EC 1.1.1.86). Catalysed by ketol-acid reductoisomerase: BG454_14635.
(9) (R)-2,3-Dihydroxy-3-methylpentanoate <=> (S)-3-Methyl-2-oxopentanoic acid. (R)-2,3-Dihydroxy-3-methylpentanoate <=> (S)-3-Methyl-2-oxopentanoic acid + H2O (R05070, EC 4.2.1.9). Catalysed by dihydroxy-acid dehydratase: BG454_02045.
(10) (S)-3-Methyl-2-oxopentanoic acid <=> L-Isoleucine. L-Isoleucine + 2-Oxoglutarate <=> (S)-3-Methyl-2-oxopentanoic acid + L-Glutamate (R02199, EC 2.6.1.42). Catalysed by branched-chain amino acid aminotransferase: BG454_02700, BG454_08875.

De novo purine biosynthesis, PRPP + glutamine => IMP (module M00048, complete in this genome):
(1) 5-Phospho-alpha-D-ribose 1-diphosphate + L-Glutamine <=> 5-Phosphoribosylamine. 5-Phosphoribosylamine + Diphosphate + L-Glutamate <=> L-Glutamine + 5-Phospho-alpha-D-ribose 1-diphosphate + H2O (R01072, EC 2.4.2.14). Catalysed by amidophosphoribosyltransferase: BG454_11780.
(2) 5-Phosphoribosylamine <=> 5'-Phosphoribosylglycinamide. ATP + 5-Phosphoribosylamine + Glycine <=> ADP + Orthophosphate + 5'-Phosphoribosylglycinamide (R04144, EC 6.3.4.13). Catalysed by phosphoribosylamine---glycine ligase: BG454_14325.
(3) 5'-Phosphoribosylglycinamide <=> 5'-Phosphoribosyl-N-formylglycinamide. 10-Formyltetrahydrofolate + 5'-Phosphoribosylglycinamide <=> Tetrahydrofolate + 5'-Phosphoribosyl-N-formylglycinamide (R04325, EC 2.1.2.2). Catalysed by phosphoribosylglycinamide formyltransferase 1: BG454_13745.
(4) 5'-Phosphoribosyl-N-formylglycinamide <=> 2-(Formamido)-N1-(5'-phosphoribosyl)acetamidine. ATP + 5'-Phosphoribosyl-N-formylglycinamide + L-Glutamine + H2O <=> ADP + Orthophosphate + 2-(Formamido)-N1-(5'-phosphoribosyl)acetamidine + L-Glutamate (R04463, EC 6.3.5.3). Catalysed by phosphoribosylformylglycinamidine synthase subunit PurS: BG454_11700; phosphoribosylformylglycinamidine synthase subunit PurQ / glutaminase: BG454_09760; phosphoribosylformylglycinamidine synthase subunit PurL: BG454_15170.
(5) 2-(Formamido)-N1-(5'-phosphoribosyl)acetamidine <=> Aminoimidazole ribotide. ATP + 2-(Formamido)-N1-(5'-phosphoribosyl)acetamidine <=> ADP + Orthophosphate + Aminoimidazole ribotide (R04208, EC 6.3.3.1). Catalysed by phosphoribosylformylglycinamidine cyclo-ligase: BG454_13750.
(6) Aminoimidazole ribotide <=> 5-Carboxyamino-1-(5-phospho-D-ribosyl)imidazole. ATP + Aminoimidazole ribotide + HCO3- <=> ADP + Orthophosphate + 5-Carboxyamino-1-(5-phospho-D-ribosyl)imidazole (R07404, EC 6.3.4.18). Catalysed by 5-(carboxyamino)imidazole ribonucleotide synthase: BG454_05810.
(7) 5-Carboxyamino-1-(5-phospho-D-ribosyl)imidazole <=> 1-(5-Phospho-D-ribosyl)-5-amino-4-imidazolecarboxylate (R07405, EC 5.4.99.18). Catalysed by 5-(carboxyamino)imidazole ribonucleotide mutase: purE (BG454_05805).
(8) 1-(5-Phospho-D-ribosyl)-5-amino-4-imidazolecarboxylate <=> 1-(5'-Phosphoribosyl)-5-amino-4-(N-succinocarboxamide)-imidazole. ATP + 1-(5-Phospho-D-ribosyl)-5-amino-4-imidazolecarboxylate + L-Aspartate <=> ADP + Orthophosphate + 1-(5'-Phosphoribosyl)-5-amino-4-(N-succinocarboxamide)-imidazole (R04591, EC 6.3.2.6). Catalysed by phosphoribosylaminoimidazole-succinocarboxamide synthase: BG454_11705.
(9) 1-(5'-Phosphoribosyl)-5-amino-4-(N-succinocarboxamide)-imidazole <=> 1-(5'-Phosphoribosyl)-5-amino-4-imidazolecarboxamide. 1-(5'-Phosphoribosyl)-5-amino-4-(N-succinocarboxamide)-imidazole <=> Fumarate + 1-(5'-Phosphoribosyl)-5-amino-4-imidazolecarboxamide (R04559, EC 4.3.2.2). Catalysed by adenylosuccinate lyase: BG454_11040.
(10) 1-(5'-Phosphoribosyl)-5-amino-4-imidazolecarboxamide <=> 1-(5'-Phosphoribosyl)-5-formamido-4-imidazolecarboxamide. 10-Formyltetrahydrofolate + 1-(5'-Phosphoribosyl)-5-amino-4-imidazolecarboxamide <=> Tetrahydrofolate + 1-(5'-Phosphoribosyl)-5-formamido-4-imidazolecarboxamide (R04560, EC 2.1.2.3). Catalysed by phosphoribosylaminoimidazolecarboxamide formyltransferase / IMP cyclohydrolase: purH (BG454_04070).
(11) 1-(5'-Phosphoribosyl)-5-formamido-4-imidazolecarboxamide <=> IMP. IMP + H2O <=> 1-(5'-Phosphoribosyl)-5-formamido-4-imidazolecarboxamide (R01127, EC 3.5.4.10). Catalysed by phosphoribosylaminoimidazolecarboxamide formyltransferase / IMP cyclohydrolase: purH.

Cobalamin biosynthesis, aerobic, uroporphyrinogen III => precorrin 2 => cobyrinate a,c-diamide (module M00925, complete in this genome):
(1) Uroporphyrinogen III <=> Precorrin 2. 2 S-Adenosyl-L-methionine + Uroporphyrinogen III <=> 2 S-Adenosyl-L-homocysteine + Precorrin 2 (R03194, EC 2.1.1.107). Catalysed by uroporphyrin-III C-methyltransferase / precorrin-2 dehydrogenase / sirohydrochlorin ferrochelatase: cobA (BG454_13245); uroporphyrin-III C-methyltransferase: cobA (BG454_16710).
(2) Precorrin 2 <=> Precorrin 3A. S-Adenosyl-L-methionine + Precorrin 2 <=> S-Adenosyl-L-homocysteine + Precorrin 3A + H+ (R03948, EC 2.1.1.130). Catalysed by precorrin-2/cobalt-factor-2 C20-methyltransferase: cobI (BG454_16745).
(3) Precorrin 3A <=> Precorrin 3B. Precorrin 3A + Oxygen + NADH + H+ <=> Precorrin 3B + NAD+ + H2O (R05217, EC 1.14.13.83). Catalysed by precorrin-3B synthase: BG454_16755.
(4) Precorrin 3B <=> Precorrin 4. S-Adenosyl-L-methionine + Precorrin 3B <=> S-Adenosyl-L-homocysteine + Precorrin 4 (R05180, EC 2.1.1.131). Catalysed by precorrin-3B C17-methyltransferase / cobalt-factor III methyltransferase: cobJ (BG454_16740).
(5) Precorrin 4 <=> Precorrin 5. S-Adenosyl-L-methionine + Precorrin 4 <=> S-Adenosyl-L-homocysteine + Precorrin 5 (R05181, EC 2.1.1.133). Catalysed by precorrin-4/cobalt-precorrin-4 C11-methyltransferase: cobM (BG454_16720).
(6) Precorrin 5 <=> Precorrin 6X. Precorrin 6X + Acetate + S-Adenosyl-L-homocysteine <=> Precorrin 5 + S-Adenosyl-L-methionine + H2O (R05219, EC 2.1.1.152). Catalysed by precorrin-6A synthase: BG454_16705.
(7) Precorrin 6X <=> Precorrin 6Y. Precorrin 6Y + NADP+ <=> Precorrin 6X + NADPH + H+ (R05150, EC 1.3.1.54). Catalysed by precorrin-6A/cobalt-precorrin-6A reductase: BG454_16735.
(8) Precorrin 6Y <=> Precorrin 8X. 2 S-Adenosyl-L-methionine + Precorrin 6Y <=> 2 S-Adenosyl-L-homocysteine + Precorrin 8X + CO2 (R05149, EC 2.1.1.132). Catalysed by precorrin-6B C5,15-methyltransferase / cobalt-precorrin-6B C5,C15-methyltransferase: BG454_16730.
(9) Precorrin 8X <=> Hydrogenobyrinate (R05177, EC 5.4.99.61). Catalysed by precorrin-8X/cobalt-precorrin-8 methylmutase: BG454_16750.
(10) Hydrogenobyrinate <=> Hydrogenobyrinate a,c diamide. Hydrogenobyrinate + 2 L-Glutamine + 2 ATP + 2 H2O <=> Hydrogenobyrinate a,c diamide + 2 Orthophosphate + 2 L-Glutamate + 2 ADP (R05224, EC 6.3.5.9). Catalysed by cobyrinic acid a,c-diamide synthase: BG454_16715.
(11) Hydrogenobyrinate a,c diamide <=> Cob(II)yrinate a,c diamide. Hydrogenobyrinate a,c diamide + Cobalt ion + ATP + H2O <=> Cob(II)yrinate a,c diamide + Orthophosphate + ADP + H+ (R05227, EC 6.6.1.2). Catalysed by cobaltochelatase CobN: BG454_16760; cobaltochelatase CobS: cobS (BG454_02120); cobaltochelatase CobT: cobT (BG454_15565).

Glycolysis (Embden-Meyerhof pathway), glucose => pyruvate (module M00001, complete in this genome):
(1) alpha-D-Glucose <=> alpha-D-Glucose 6-phosphate. ATP + alpha-D-Glucose <=> ADP + alpha-D-Glucose 6-phosphate (R01786, EC 2.7.1.2). Catalysed by glucokinase: BG454_17215.
(2) alpha-D-Glucose 6-phosphate <=> D-Fructose 6-phosphate (R13199, EC 5.3.1.9). Catalysed by glucose-6-phosphate isomerase: BG454_12280.
(3) D-Fructose 6-phosphate <=> D-Fructose 1,6-bisphosphate. ATP + D-Fructose 6-phosphate <=> ADP + D-Fructose 1,6-bisphosphate (R00756, EC 2.7.1.11). Catalysed by 6-phosphofructokinase 2: BG454_08385.
(4) D-Fructose 1,6-bisphosphate <=> Glycerone phosphate + D-Glyceraldehyde 3-phosphate (R01068, EC 4.1.2.13). Catalysed by fructose-bisphosphate aldolase, class I: BG454_10780.
(5) Glycerone phosphate <=> D-Glyceraldehyde 3-phosphate. D-Glyceraldehyde 3-phosphate <=> Glycerone phosphate (R01015, EC 5.3.1.1). Catalysed by triosephosphate isomerase (TIM): BG454_15680.
(6) D-Glyceraldehyde 3-phosphate <=> 3-Phospho-D-glyceroyl phosphate. D-Glyceraldehyde 3-phosphate + Orthophosphate + NAD+ <=> 3-Phospho-D-glyceroyl phosphate + NADH + H+ (R01061, EC 1.2.1.12). Catalysed by glyceraldehyde 3-phosphate dehydrogenase (phosphorylating): BG454_08220, gap (BG454_12110), gap (BG454_12120).
(7) 3-Phospho-D-glyceroyl phosphate <=> 3-Phospho-D-glycerate. ATP + 3-Phospho-D-glycerate <=> ADP + 3-Phospho-D-glyceroyl phosphate (R01512, EC 2.7.2.3). Catalysed by phosphoglycerate kinase: pgk (BG454_11140).
(8) 3-Phospho-D-glycerate <=> 2-Phospho-D-glycerate. 2-Phospho-D-glycerate <=> 3-Phospho-D-glycerate (R01518, EC 5.4.2.12). Catalysed by 2,3-bisphosphoglycerate-independent phosphoglycerate mutase: BG454_06040.
(9) 2-Phospho-D-glycerate <=> Phosphoenolpyruvate. 2-Phospho-D-glycerate <=> Phosphoenolpyruvate + H2O (R00658, EC 4.2.1.11). Catalysed by enolase 1/2/3: BG454_03115.
(10) Phosphoenolpyruvate <=> Pyruvate. ATP + Pyruvate <=> ADP + Phosphoenolpyruvate (R00200, EC 2.7.1.40). Catalysed by pyruvate kinase: pyk (BG454_02015).

Lysine biosynthesis, succinyl-DAP pathway, aspartate => lysine (module M00016, complete in this genome):
(1) L-Aspartate <=> 4-Phospho-L-aspartate. ATP + L-Aspartate <=> ADP + 4-Phospho-L-aspartate (R00480, EC 2.7.2.4). Catalysed by aspartate kinase: BG454_06220, BG454_10045.
(2) 4-Phospho-L-aspartate <=> L-Aspartate 4-semialdehyde. L-Aspartate 4-semialdehyde + Orthophosphate + NADP+ <=> 4-Phospho-L-aspartate + NADPH + H+ (R02291, EC 1.2.1.11). Catalysed by aspartate-semialdehyde dehydrogenase: BG454_08000.
(3) L-Aspartate 4-semialdehyde <=> (2S,4S)-4-Hydroxy-2,3,4,5-tetrahydrodipicolinate. L-Aspartate 4-semialdehyde + Pyruvate <=> (2S,4S)-4-Hydroxy-2,3,4,5-tetrahydrodipicolinate + H2O (R10147, EC 4.3.3.7). Catalysed by 4-hydroxy-tetrahydrodipicolinate synthase: BG454_00030, BG454_00645.
(4) (2S,4S)-4-Hydroxy-2,3,4,5-tetrahydrodipicolinate <=> 2,3,4,5-Tetrahydrodipicolinate. 2,3,4,5-Tetrahydrodipicolinate + NAD+ + H2O <=> (2S,4S)-4-Hydroxy-2,3,4,5-tetrahydrodipicolinate + NADH + H+ (R04198, EC 1.17.1.8). Catalysed by 4-hydroxy-tetrahydrodipicolinate reductase: BG454_14415. Alternatively: 2,3,4,5-Tetrahydrodipicolinate + NADP+ + H2O <=> (2S,4S)-4-Hydroxy-2,3,4,5-tetrahydrodipicolinate + NADPH + H+ (R04199, EC 1.17.1.8). Catalysed by 4-hydroxy-tetrahydrodipicolinate reductase: BG454_14415.
(5) 2,3,4,5-Tetrahydrodipicolinate <=> N-Succinyl-2-L-amino-6-oxoheptanedioate. Succinyl-CoA + 2,3,4,5-Tetrahydrodipicolinate + H2O <=> CoA + N-Succinyl-2-L-amino-6-oxoheptanedioate (R04365, EC 2.3.1.117). Catalysed by 2,3,4,5-tetrahydropyridine-2,6-dicarboxylate N-succinyltransferase: dapD (BG454_14825).
(6) N-Succinyl-2-L-amino-6-oxoheptanedioate <=> N-Succinyl-LL-2,6-diaminoheptanedioate. N-Succinyl-LL-2,6-diaminoheptanedioate + 2-Oxoglutarate <=> N-Succinyl-2-L-amino-6-oxoheptanedioate + L-Glutamate (R04475, EC 2.6.1.17). Catalysed by acetylornithine/N-succinyldiaminopimelate aminotransferase: BG454_14485.
(7) N-Succinyl-LL-2,6-diaminoheptanedioate <=> LL-2,6-Diaminoheptanedioate. N-Succinyl-LL-2,6-diaminoheptanedioate + H2O <=> Succinate + LL-2,6-Diaminoheptanedioate (R02734, EC 3.5.1.18). Catalysed by succinyl-diaminopimelate desuccinylase: BG454_11195.
(8) LL-2,6-Diaminoheptanedioate <=> meso-2,6-Diaminoheptanedioate (R02735, EC 5.1.1.7). Catalysed by diaminopimelate epimerase: BG454_05485.
(9) meso-2,6-Diaminoheptanedioate <=> L-Lysine. meso-2,6-Diaminoheptanedioate <=> L-Lysine + CO2 (R00451, EC 4.1.1.20). Catalysed by diaminopimelate decarboxylase: lysA (BG454_15520).

Cobalamin biosynthesis, cobyrinate a,c-diamide => cobalamin (module M00122, complete in this genome):
(1) Cob(II)yrinate a,c diamide <=> Adenosyl cobyrinate a,c diamide. 2 ATP + 2 Cob(II)yrinate a,c diamide + [Reduced NADPH---hemoprotein reductase] <=> 2 Triphosphate + 2 Adenosyl cobyrinate a,c diamide + [Oxidized NADPH---hemoprotein reductase] (R12184, EC 2.5.1.17). Catalysed by cob(I)alamin adenosyltransferase: BG454_08295; cob(I)alamin adenosyltransferase: cobO (BG454_02780).
(2) Adenosyl cobyrinate a,c diamide <=> Adenosyl cobyrinate hexaamide. Adenosyl cobyrinate a,c diamide + 4 L-Glutamine + 4 ATP + 4 H2O <=> Adenosyl cobyrinate hexaamide + 4 L-Glutamate + 4 Orthophosphate + 4 ADP (R05225, EC 6.3.5.10). Catalysed by adenosylcobyric acid synthase: BG454_17145.
(3) Adenosyl cobyrinate hexaamide <=> Adenosyl cobinamide. ATP + Adenosyl cobyrinate hexaamide + (R)-1-Aminopropan-2-ol <=> ADP + Orthophosphate + Adenosyl cobinamide (R07302, EC 6.3.1.10). Catalysed by cobalamin biosynthesis protein CobC: BG454_17305; adenosylcobinamide-phosphate synthase: cobD (BG454_17555).
(4) Adenosyl cobinamide <=> Adenosyl cobinamide phosphate. Adenosyl cobinamide + ATP <=> Adenosyl cobinamide phosphate + ADP (R05221, EC 2.7.1.156). Catalysed by adenosylcobinamide kinase / adenosylcobinamide-phosphate guanylyltransferase: BG454_17540. Alternatively: Adenosyl cobinamide + GTP <=> Adenosyl cobinamide phosphate + GDP (R06558, EC 2.7.1.156). Catalysed by adenosylcobinamide kinase / adenosylcobinamide-phosphate guanylyltransferase: BG454_17540.
